One subsystem of AGORA2 Bacillus mycoides VDM019, a genome-scale metabolic model of Bacillus mycoides VDM019, version 2.01: 14 reactions and 34 genes.

1. L-alanine dehydrogenase, EC 1.4.1.1
   L-alanine + Water + Nicotinamide adenine dinucleotide -> proton + Nicotinamide adenine dinucleotide - reduced + Ammonium + Pyruvate  (cytosol)
   Genes: 1053246.3.442.peg or 1053246.3.4509.peg or 1053246.3.6035.peg

2. ala-L[c]:3-oxopropanoate aminotransferase, EC 2.6.1.18
   2-methyl-3-oxopropanoate + L-alanine <-> (S)-3-aminoisobutyric acid + Pyruvate  (cytosol)
   Genes: WP_002184645.1 or WP_002127212.1

3. Alanine Racemase, EC 5.1.1.1
   L-alanine <-> D-alanine  (cytosol)
   Genes: 1053246.3.163.peg or 1053246.3.833.peg or 1053246.3.1885.peg

4. D-alanine--D-alanine ligase (EC 6.3.2.4)
   2 D-alanine + ATP -> ADP + D-Alanyl-D-alanine + proton + hydrogenphosphate  (cytosol)

5. D-Amino acid dehydrogenase, EC 1.4.99.1
   D-alanine + Flavin adenine dinucleotide oxidized + Water -> Flavin adenine dinucleotide reduced + Ammonium + Pyruvate  (cytosol)
   Genes: IKK_RS11695

6. D-Aspartate:2-oxoglutarate aminotransferase
   4-hydroxy-2-oxoglutarate(2-) + D-aspartate <-> erythro-4-hydroxy-L-glutamate(1-) + Oxaloacetate  (cytosol)
   Genes: WP_002184645.1 or WP_002127212.1

7. Aspartate Transaminase, EC 2.6.1.1
   2-Oxoglutarate + L-aspartate <-> L-glutamate + Oxaloacetate  (cytosol)
   Genes: 1053246.3.1421.peg or 1053246.3.1797.peg or 1053246.3.2371.peg or 1053246.3.2380.peg or 1053246.3.2450.peg or 1053246.3.2503.peg or 1053246.3.2848.peg or 1053246.3.3582.peg or 1053246.3.5494.peg or 1053246.3.5499.peg

8. N-Acetyl-L-Aspartate Amidohydrolase, EC 3.5.1.15
   N-acetyl-L-aspartate(2-) + Water -> Acetate + L-aspartate  (cytosol)
   Genes: IKK_RS09825

9. Argininosuccinate Synthase, EC 6.3.4.5
   L-aspartate + ATP + L-citrulline -> AMP + N(omega)-(L-Arginino)succinate + proton + Diphosphate  (cytosol)
   Genes: 1053246.3.4517_23.peg

10. Argininosuccinate Lyase, EC 4.3.2.1
   N(omega)-(L-Arginino)succinate <-> L-arginine + Fumarate  (cytosol)
   Genes: 1053246.3.198_25.peg or 1053246.3.3378_26.peg or 1053246.3.4516_26.peg

11. Asparagine Synthase (Glutamine-Hydrolysing), EC 6.3.5.4
   L-aspartate + ATP + L-glutamine + Water -> AMP + L-asparagine + L-glutamate + proton + Diphosphate  (cytosol)
   Genes: 1053246.3.1559_11.peg or 1053246.3.2010_11.peg or 1053246.3.5098_11.peg or 1053246.3.995_11.peg

12. L-Asparagine Amidohydrolase / Cyanoamino Acid Metabolism / Nitrogen Metabolism Ec:3.5.1.1 Ec:3.5.1.38
   L-asparagine + Water -> L-aspartate + Ammonium  (cytosol)
   Genes: 1053246.3.1367_15.peg

13. asparagine synthetase, EC 6.3.1.1
   L-aspartate + ATP + Ammonium -> AMP + L-asparagine + proton + Diphosphate  (cytosol)
   Genes: 1053246.3.1622.peg

14. L-aspartase, EC 4.3.1.1
   L-aspartate -> Fumarate + Ammonium  (cytosol)
   Genes: IKK_RS02370 or WP_002012229.1 or WP_002029742.1 or IKK_RS07865

Genes: 1053246.3.442.peg, 1053246.3.4509.peg, 1053246.3.6035.peg, 1053246.3.163.peg, 1053246.3.833.peg, 1053246.3.1885.peg, 1053246.3.198_25.peg, 1053246.3.3378_26.peg, 1053246.3.4516_26.peg, 1053246.3.4517_23.peg, 1053246.3.1559_11.peg, 1053246.3.2010_11.peg, 1053246.3.5098_11.peg, 1053246.3.995_11.peg, 1053246.3.1622.peg, IKK_RS02370, WP_002012229.1, WP_002029742.1, IKK_RS07865, 1053246.3.1421.peg, 1053246.3.1797.peg, 1053246.3.2371.peg, 1053246.3.2380.peg, 1053246.3.2450.peg, 1053246.3.2503.peg, 1053246.3.2848.peg, 1053246.3.3582.peg, 1053246.3.5494.peg, 1053246.3.5499.peg, IKK_RS11695, WP_002184645.1, WP_002127212.1, IKK_RS09825, 1053246.3.1367_15.peg

Subsystem: Alanine and aspartate metabolism